Transport, Outer Membrane Porin in Klebsiella pneumoniae (part 1 of 2)
Subsystem of K.pneumoniae_KPPR1 (kelwyres/Bactabolize), a genome-scale metabolic model of Klebsiella pneumoniae. It holds 244 reactions and 8 genes.
The model file names no subsystems; reactions are grouped by the subsystem or pathway that their identifiers have in BiGG, VMH, KEGG or MetaCyc, so a group may be only a fragment of its pathway.

reaction | equation | compartment | EC | gene rule | PMID
23CAMPtex: 23cAMP transport via diffusion (extracellular to periplasm) | 2',3'-Cyclic AMP [extracellular space] <=> 2',3'-Cyclic AMP [periplasm] | several | - | phoE [VK055_2278] or ompC [KPN_02636_unannotated] or VK055_0013 or ompF [VK055_1527] or ompN [VK055_1057] | -
23CCMPtex: 23cCMP transport via diffusion (extracellular to periplasm) | 2',3'-Cyclic CMP [extracellular space] <=> 2',3'-Cyclic CMP [periplasm] | several | - | phoE [VK055_2278] or ompC [KPN_02636_unannotated] or VK055_0013 or ompF [VK055_1527] or ompN [VK055_1057] | -
23CGMPtex: 23cGMP transport via diffusion (extracellular to periplasm) | 2',3'-Cyclic GMP [extracellular space] <=> 2',3'-Cyclic GMP [periplasm] | several | - | phoE [VK055_2278] or ompC [KPN_02636_unannotated] or VK055_0013 or ompF [VK055_1527] or ompN [VK055_1057] | -
23CUMPtex: 23cUMP transport via diffusion (extracellular to periplasm) | 2',3'-Cyclic UMP [extracellular space] <=> 2',3'-Cyclic UMP [periplasm] | several | - | phoE [VK055_2278] or ompC [KPN_02636_unannotated] or VK055_0013 or ompF [VK055_1527] or ompN [VK055_1057] | -
23DAPPAtex: 2,3-diaminopropionate transport via diffusion | 2,3-diaminopropionate [extracellular space] <=> 2,3-diaminopropionate [periplasm] | several | - | phoE [VK055_2278] or ompC [KPN_02636_unannotated] or VK055_0013 or ompF [VK055_1527] or ompN [VK055_1057] | -
26DAHtex: Meso-2,6-Diaminoheptanedioate transport via diffusion (extracellular to periplasm) | Meso-2,6-Diaminoheptanedioate [extracellular space] <=> Meso-2,6-Diaminoheptanedioate [periplasm] | several | - | phoE [VK055_2278] or ompC [KPN_02636_unannotated] or VK055_0013 or ompF [VK055_1527] or ompN [VK055_1057] | -
34dhpactex: Dihydroxyphenylacetaldehyde transport via diffusion (extracellular to periplasm) | 3,4-Dihydroxyphenylacetaldehyde [extracellular space] <=> 3,4-Dihydroxyphenylacetaldehyde [periplasm] | several | - | phoE [VK055_2278] or ompC [KPN_02636_unannotated] or VK055_0013 or ompF [VK055_1527] or ompN [VK055_1057] | -
3AMPtex: 3AMP transport via diffusion (extracellular to periplasm) | 3 AMP [extracellular space] <=> 3 AMP C10H12N5O7P [periplasm] | several | - | phoE [VK055_2278] or ompC [KPN_02636_unannotated] or VK055_0013 or ompF [VK055_1527] or ompN [VK055_1057] | -
3CMPtex: 3CMP transport via diffusion (extracellular to periplasm) | 3 CMP [extracellular space] <=> 3 CMP C9H12N3O8P [periplasm] | several | - | phoE [VK055_2278] or ompC [KPN_02636_unannotated] or VK055_0013 or ompF [VK055_1527] or ompN [VK055_1057] | -
3GMPtex: 3GMP transport via diffusion (extracellular to periplasm) | Guanosine 3 phosphate [extracellular space] <=> Guanosine 3 phosphate C10H12N5O8P [periplasm] | several | - | phoE [VK055_2278] or ompC [KPN_02636_unannotated] or VK055_0013 or ompF [VK055_1527] or ompN [VK055_1057] | -
3PEPTtex: LalaDgluMdap (tripeptide) transport via diffusion (extracellular to periplasm) | L-alanine-D-glutamate-meso-2,6-diaminoheptanedioate [extracellular space] <=> L-alanine-D-glutamate-meso-2,6-diaminoheptanedioate [periplasm] | several | - | phoE [VK055_2278] or ompC [KPN_02636_unannotated] or VK055_0013 or ompF [VK055_1527] or ompN [VK055_1057] | -
3UMPtex: 3UMP transport via diffusion (extracellular to periplasm) | 3 UMP [extracellular space] <=> 3 UMP C9H11N2O9P [periplasm] | several | - | phoE [VK055_2278] or ompC [KPN_02636_unannotated] or VK055_0013 or ompF [VK055_1527] or ompN [VK055_1057] | -
4HOXPACDtex: 4-hydroxyphenylacetaldehyde transport via diffusion (extracellular to periplasm) | 4-Hydroxyphenylacetaldehyde [extracellular space] <=> 4-Hydroxyphenylacetaldehyde [periplasm] | several | - | phoE [VK055_2278] or ompC [KPN_02636_unannotated] or VK055_0013 or ompF [VK055_1527] or ompN [VK055_1057] | -
4PEPTtex: LalaDgluMdapDala (pentapeptide) transport via diffusion (extracellular to periplasm) | L-alanine-D-glutamate-meso-2,6-diaminoheptanedioate-D-alanine [extracellular space] <=> L-alanine-D-glutamate-meso-2,6-diaminoheptanedioate-D-alanine [periplasm] | several | - | phoE [VK055_2278] or ompC [KPN_02636_unannotated] or VK055_0013 or ompF [VK055_1527] or ompN [VK055_1057] | -
5DGLCNtex: 5-Dehydro-D-gluconate transport via diffusion (extracellular to periplasm) | 5-Dehydro-D-gluconate [extracellular space] <=> 5-Dehydro-D-gluconate [periplasm] | several | - | phoE [VK055_2278] or ompC [KPN_02636_unannotated] or VK055_0013 or ompF [VK055_1527] or ompN [VK055_1057] | -
ABUTtex: 4-aminobutyrate transport via diffusion (extracellular to periplasm) | 4-Aminobutanoate [extracellular space] <=> 4-Aminobutanoate [periplasm] | several | - | phoE [VK055_2278] or ompC [KPN_02636_unannotated] or VK055_0013 or ompF [VK055_1527] or ompN [VK055_1057] | -
ACALDtex: Acetaldehyde transport via diffusion (extracellular to periplasm) | Acetaldehyde [extracellular space] <=> Acetaldehyde [periplasm] | several | - | phoE [VK055_2278] or ompC [KPN_02636_unannotated] or VK055_0013 or ompF [VK055_1527] or ompN [VK055_1057] | -
ACGAL1Ptex: N-acetyl-D-galactosamine 1-phosphate transport via diffusion (extracellular to periplasm) | N-Acetyl-D-galactosamine 1-phosphate [extracellular space] <=> N-Acetyl-D-galactosamine 1-phosphate [periplasm] | several | - | phoE [VK055_2278] or ompC [KPN_02636_unannotated] or VK055_0013 or ompF [VK055_1527] or ompN [VK055_1057] | -
ACGALtex: N-acetyl-D-galactosamine transport via diffusion (extracellular to periplasm) | N-Acetyl-D-galactosamine [extracellular space] <=> N-Acetyl-D-galactosamine [periplasm] | several | - | phoE [VK055_2278] or ompC [KPN_02636_unannotated] or VK055_0013 or ompF [VK055_1527] or ompN [VK055_1057] | -
ACGAM1Ptex: N-acetyl-D-glucosamine 1-phosphate transport via diffusion (extracellular to periplasm) | N-Acetyl-D-glucosamine 1-phosphate [extracellular space] <=> N-Acetyl-D-glucosamine 1-phosphate [periplasm] | several | - | phoE [VK055_2278] or ompC [KPN_02636_unannotated] or VK055_0013 or ompF [VK055_1527] or ompN [VK055_1057] | -
ACGAtex: N-Acetyl-D-glucosamine transport via diffusion (extracellular to periplasm) | N-Acetyl-D-glucosamine [extracellular space] <=> N-Acetyl-D-glucosamine [periplasm] | several | - | phoE [VK055_2278] or ompC [KPN_02636_unannotated] or VK055_0013 or ompF [VK055_1527] or ompN [VK055_1057] | -
ACMANAtex: N-acetyl-D-mannosamine transport via diffusion (extracellular to periplasm) | N-Acetyl-D-mannosamine [extracellular space] <=> N-Acetyl-D-mannosamine [periplasm] | several | - | phoE [VK055_2278] or ompC [KPN_02636_unannotated] or VK055_0013 or ompF [VK055_1527] or ompN [VK055_1057] | -
ACMUMtex: N-acetylmuramate transport via diffusion (extracellular to periplasm) | N-Acetylmuramate [extracellular space] => N-Acetylmuramate [periplasm] | several | - | phoE [VK055_2278] or ompC [KPN_02636_unannotated] or VK055_0013 or ompF [VK055_1527] or ompN [VK055_1057] | -
ACSERtex: O-Acetyl-L-serine transport via diffusion (extracellular to periplasm) | O-Acetyl-L-serine [extracellular space] <=> O-Acetyl-L-serine [periplasm] | several | - | phoE [VK055_2278] or ompC [KPN_02636_unannotated] or VK055_0013 or ompF [VK055_1527] or ompN [VK055_1057] | -
ACtex: Acetate transport via diffusion (extracellular to periplasm) | Acetate [extracellular space] <=> Acetate [periplasm] | several | - | phoE [VK055_2278] or ompC [KPN_02636_unannotated] or VK055_0013 or ompF [VK055_1527] or ompN [VK055_1057] | -
ADEtex: Adenine transport via diffusion (extracellular to periplasm) | Adenine [extracellular space] <=> Adenine [periplasm] | several | - | phoE [VK055_2278] or ompC [KPN_02636_unannotated] or VK055_0013 or ompF [VK055_1527] or ompN [VK055_1057] | -
AGMtex: Agmatine transport via diffusion (extracellular to periplasm) | Agmatine [extracellular space] <=> Agmatine [periplasm] | several | - | phoE [VK055_2278] or ompC [KPN_02636_unannotated] or VK055_0013 or ompF [VK055_1527] or ompN [VK055_1057] | -
AKGtex: Alpha-ketoglutarate transport via diffusion (extracellular to periplasm) | 2-Oxoglutarate [extracellular space] <=> 2-Oxoglutarate [periplasm] | several | - | phoE [VK055_2278] or ompC [KPN_02636_unannotated] or VK055_0013 or ompF [VK055_1527] or ompN [VK055_1057] | -
ALAALAtex: D-alanyl-D-alanine (DalaDala) transport via diffusion (extracellular to periplasm) | D-Alanyl-D-alanine [extracellular space] <=> D-Alanyl-D-alanine [periplasm] | several | - | phoE [VK055_2278] or ompC [KPN_02636_unannotated] or VK055_0013 or ompF [VK055_1527] or ompN [VK055_1057] | -
ALAtex: L-alanine transport via diffusion (extracellular to periplasm) | L-Alanine [extracellular space] <=> L-Alanine [periplasm] | several | - | phoE [VK055_2278] or ompC [KPN_02636_unannotated] or VK055_0013 or ompF [VK055_1527] or ompN [VK055_1057] | -
ALLtex: Allose transport via diffusion (extracellular to periplasm) | D-Allose [extracellular space] <=> D-Allose [periplasm] | several | - | phoE [VK055_2278] or ompC [KPN_02636_unannotated] or VK055_0013 or ompF [VK055_1527] or ompN [VK055_1057] | -
AMPtex: AMP transport via diffusion (extracellular to periplasm) | AMP [extracellular space] <=> AMP C10H12N5O7P [periplasm] | several | - | phoE [VK055_2278] or ompC [KPN_02636_unannotated] or VK055_0013 or ompF [VK055_1527] or ompN [VK055_1057] | -
ANHGMtex: GlcNAc-anhMurNAc transport via diffusion (extracellular to periplasm) | N-Acetyl-D-glucosamine(anhydrous)N-Acetylmuramic acid [extracellular space] <=> N-Acetyl-D-glucosamine(anhydrous)N-Acetylmuramic acid [periplasm] | several | - | phoE [VK055_2278] or ompC [KPN_02636_unannotated] or VK055_0013 or ompF [VK055_1527] or ompN [VK055_1057] | -
ARBtex: L-arabinose transport via diffusion (extracellular to periplasm) | L-Arabinose [extracellular space] <=> L-Arabinose [periplasm] | several | - | phoE [VK055_2278] or ompC [KPN_02636_unannotated] or VK055_0013 or ompF [VK055_1527] or ompN [VK055_1057] | -
ARGtex: L-arginine transport via diffusion (extracellular to periplasm) | L-Arginine [extracellular space] <=> L-Arginine [periplasm] | several | - | phoE [VK055_2278] or ompC [KPN_02636_unannotated] or VK055_0013 or ompF [VK055_1527] or ompN [VK055_1057] | -
ASCBtex: L-ascorbate transport via diffusion (extracellular to periplasm) | L-Ascorbate [extracellular space] <=> L-Ascorbate [periplasm] | several | - | phoE [VK055_2278] or ompC [KPN_02636_unannotated] or VK055_0013 or ompF [VK055_1527] or ompN [VK055_1057] | -
ASNtex: L-asparagine transport via diffusion (extracellular to periplasm) | L-Asparagine [extracellular space] <=> L-Asparagine [periplasm] | several | - | phoE [VK055_2278] or ompC [KPN_02636_unannotated] or VK055_0013 or ompF [VK055_1527] or ompN [VK055_1057] | -
ASO3tex: Arsenite transport via diffusion (extracellular to periplasm) | Arsenite [extracellular space] <=> Arsenite [periplasm] | several | - | phoE [VK055_2278] or ompC [KPN_02636_unannotated] or VK055_0013 or ompF [VK055_1527] or ompN [VK055_1057] | -
ASPtex: L-aspartate transport via diffusion (extracellular to periplasm) | L-Aspartate [extracellular space] <=> L-Aspartate [periplasm] | several | - | phoE [VK055_2278] or ompC [KPN_02636_unannotated] or VK055_0013 or ompF [VK055_1527] or ompN [VK055_1057] | -
BALAtex: Beta-alanine transport via diffusion (extracellular to periplasm) | Beta-Alanine [extracellular space] <=> Beta-Alanine [periplasm] | several | - | phoE [VK055_2278] or ompC [KPN_02636_unannotated] or VK055_0013 or ompF [VK055_1527] or ompN [VK055_1057] | -
BUTSO3tex: Butanesulfonate transport via diffusion (extracellular to periplasm) | Butanesulfonate [extracellular space] <=> Butanesulfonate [periplasm] | several | - | phoE [VK055_2278] or ompC [KPN_02636_unannotated] or VK055_0013 or ompF [VK055_1527] or ompN [VK055_1057] | -
BUTtex: Butyrate transport via diffusion (extracellular to periplasm) | Butyrate (n-C4:0) [extracellular space] <=> Butyrate (n-C4:0) [periplasm] | several | - | phoE [VK055_2278] or ompC [KPN_02636_unannotated] or VK055_0013 or ompF [VK055_1527] or ompN [VK055_1057] | -
CA2tex: Calcium (Ca+2) transport via diffusion (extracellular to periplasm) | Calcium [extracellular space] <=> Calcium [periplasm] | several | 3.6.3.8 | phoE [VK055_2278] or ompC [KPN_02636_unannotated] or VK055_0013 or ompF [VK055_1527] or ompN [VK055_1057] | -
CD2tex: Cadmium (Cd+2) transport via diffusion (extracellular to periplasm) | Cadmium [extracellular space] <=> Cadmium [periplasm] | several | - | phoE [VK055_2278] or ompC [KPN_02636_unannotated] or VK055_0013 or ompF [VK055_1527] or ompN [VK055_1057] | -
CGLYtex: L-Cysteinylglycine transport via diffusion (extracellular to periplasm) | Cys Gly [extracellular space] <=> Cys Gly C5H10N2O3S [periplasm] | several | - | phoE [VK055_2278] or ompC [KPN_02636_unannotated] or VK055_0013 or ompF [VK055_1527] or ompN [VK055_1057] | -
CHLtex: Choline transport via diffusion (extracellular to periplasm) | Choline [extracellular space] <=> Choline C5H14NO [periplasm] | several | - | phoE [VK055_2278] or ompC [KPN_02636_unannotated] or VK055_0013 or ompF [VK055_1527] or ompN [VK055_1057] | -
CLtex: Chloride (Cl-1) transport via diffusion (extracellular to periplasm) | Chloride [extracellular space] <=> Chloride [periplasm] | several | - | phoE [VK055_2278] or ompC [KPN_02636_unannotated] or VK055_0013 or ompF [VK055_1527] or ompN [VK055_1057] | -
CMPtex: CMP transport via diffusion (extracellular to periplasm) | CMP [extracellular space] <=> CMP C9H12N3O8P [periplasm] | several | - | phoE [VK055_2278] or ompC [KPN_02636_unannotated] or VK055_0013 or ompF [VK055_1527] or ompN [VK055_1057] | -
CO2tex: CO2 transport via diffusion (extracellular to periplasm) | CO2 [extracellular space] <=> CO2 [periplasm] | several | - | phoE [VK055_2278] or ompC [KPN_02636_unannotated] or VK055_0013 or ompF [VK055_1527] or ompN [VK055_1057] | -
COBALT2tex: Cobalt (Co+2) transport via diffusion (extracellular to periplasm) | Co2+ [extracellular space] <=> Co2+ [periplasm] | several | - | phoE [VK055_2278] or ompC [KPN_02636_unannotated] or VK055_0013 or ompF [VK055_1527] or ompN [VK055_1057] | -
CRNtex: L-carnitine transport via diffusion (extracellular to periplasm) | L-Carnitine [extracellular space] <=> L-Carnitine [periplasm] | several | - | phoE [VK055_2278] or ompC [KPN_02636_unannotated] or VK055_0013 or ompF [VK055_1527] or ompN [VK055_1057] | -
CSNtex: Cytosine transport via diffusion (extracellular to periplasm) | Cytosine [extracellular space] <=> Cytosine [periplasm] | several | - | phoE [VK055_2278] or ompC [KPN_02636_unannotated] or VK055_0013 or ompF [VK055_1527] or ompN [VK055_1057] | -
CU2tex: Copper (Cu+2) transport via diffusion (extracellular to periplasm) | Copper [extracellular space] <=> Copper [periplasm] | several | - | phoE [VK055_2278] or ompC [KPN_02636_unannotated] or VK055_0013 or ompF [VK055_1527] or ompN [VK055_1057] | -
CUtex: Copper (Cu+1) transport via diffusion (extracellular to periplasm) | Cu+ [extracellular space] <=> Cu+ [periplasm] | several | - | phoE [VK055_2278] or ompC [KPN_02636_unannotated] or VK055_0013 or ompF [VK055_1527] or ompN [VK055_1057] | -
CYANtex: Cyanide transport via diffusion (extracellular to periplasm) | Hydrogen cyanide [extracellular space] <=> Hydrogen cyanide [periplasm] | several | - | phoE [VK055_2278] or ompC [KPN_02636_unannotated] or VK055_0013 or ompF [VK055_1527] or ompN [VK055_1057] | -
CYNTtex: Cyanate transport via diffusion (extracellular to periplasm) | Cyanate [extracellular space] <=> Cyanate [periplasm] | several | - | phoE [VK055_2278] or ompC [KPN_02636_unannotated] or VK055_0013 or ompF [VK055_1527] or ompN [VK055_1057] | -
CYSDtex: D-cysteine transport via diffusion (extracellular to periplasm) | D-Cysteine [extracellular space] <=> D-Cysteine [periplasm] | several | - | phoE [VK055_2278] or ompC [KPN_02636_unannotated] or VK055_0013 or ompF [VK055_1527] or ompN [VK055_1057] | -
CYStex: L-cysteine transport via diffusion (extracellular to periplasm) | L-Cysteine [extracellular space] <=> L-Cysteine [periplasm] | several | - | phoE [VK055_2278] or ompC [KPN_02636_unannotated] or VK055_0013 or ompF [VK055_1527] or ompN [VK055_1057] | -
CYTDtex: Cytidine transport via diffusion (extracellular to periplasm) | Cytidine [extracellular space] <=> Cytidine [periplasm] | several | - | phoE [VK055_2278] or ompC [KPN_02636_unannotated] or VK055_0013 or ompF [VK055_1527] or ompN [VK055_1057] | -
D_LACtex: D-lactate transport via diffusion (extracellular to periplasm) | D-Lactate [extracellular space] <=> D-Lactate [periplasm] | several | - | phoE [VK055_2278] or ompC [KPN_02636_unannotated] or VK055_0013 or ompF [VK055_1527] or ompN [VK055_1057] | -
DALAtex: D-Alanine transport via diffusion (extracellular to periplasm) | D-Alanine [extracellular space] <=> D-Alanine [periplasm] | several | - | phoE [VK055_2278] or ompC [KPN_02636_unannotated] or VK055_0013 or ompF [VK055_1527] or ompN [VK055_1057] | -
DAMPtex: DAMP transport via diffusion (extracellular to periplasm) | DAMP [extracellular space] <=> DAMP C10H12N5O6P [periplasm] | several | - | phoE [VK055_2278] or ompC [KPN_02636_unannotated] or VK055_0013 or ompF [VK055_1527] or ompN [VK055_1057] | -
DAPtex: 1,5-Diaminopentane transport via diffusion (extracellular to periplasm) | 1,5-Diaminopentane [extracellular space] <=> 1,5-Diaminopentane [periplasm] | several | - | phoE [VK055_2278] or ompC [KPN_02636_unannotated] or VK055_0013 or ompF [VK055_1527] or ompN [VK055_1057] | -
DCAtex: Decanoate transport via diffusion (extracellular to periplasm) | Decanoate (n-C10:0) [periplasm] => Decanoate (n-C10:0) [extracellular space] | several | - | phoE [VK055_2278] or ompC [KPN_02636_unannotated] or VK055_0013 or ompF [VK055_1527] or ompN [VK055_1057] | -
DCMPtex: DCMP transport via diffusion (extracellular to periplasm) | DCMP [extracellular space] <=> DCMP C9H12N3O7P [periplasm] | several | - | phoE [VK055_2278] or ompC [KPN_02636_unannotated] or VK055_0013 or ompF [VK055_1527] or ompN [VK055_1057] | -
DDGLCNtex: 2-dehydro-3-deoxy-D-gluconate transport via diffusion (extracellular to periplasm) | 2-Dehydro-3-deoxy-D-gluconate [extracellular space] <=> 2-Dehydro-3-deoxy-D-gluconate [periplasm] | several | - | phoE [VK055_2278] or ompC [KPN_02636_unannotated] or VK055_0013 or ompF [VK055_1527] or ompN [VK055_1057] | -
DGMPtex: DGMP transport via diffusion (extracellular to periplasm) | DGMP [extracellular space] <=> DGMP C10H12N5O7P [periplasm] | several | - | phoE [VK055_2278] or ompC [KPN_02636_unannotated] or VK055_0013 or ompF [VK055_1527] or ompN [VK055_1057] | -
DGSNtex: Deoxyguanosine transport via diffusion (extracellular to periplasm) | Deoxyguanosine [extracellular space] <=> Deoxyguanosine [periplasm] | several | - | phoE [VK055_2278] or ompC [KPN_02636_unannotated] or VK055_0013 or ompF [VK055_1527] or ompN [VK055_1057] | -
DHAtex: Dihydroxyacetone transport via diffusion (extracellular to periplasm) | Dihydroxyacetone [extracellular space] <=> Dihydroxyacetone [periplasm] | several | - | phoE [VK055_2278] or ompC [KPN_02636_unannotated] or VK055_0013 or ompF [VK055_1527] or ompN [VK055_1057] | -
DIMPtex: DIMP transport via diffusion (extracellular to periplasm) | DIMP C10H12N4O7P [extracellular space] <=> DIMP C10H12N4O7P [periplasm] | several | - | phoE [VK055_2278] or ompC [KPN_02636_unannotated] or VK055_0013 or ompF [VK055_1527] or ompN [VK055_1057] | -
DINStex: Deoxyinosine transport via diffusion (extracellular to periplasm) | Deoxyinosine [extracellular space] <=> Deoxyinosine [periplasm] | several | - | phoE [VK055_2278] or ompC [KPN_02636_unannotated] or VK055_0013 or ompF [VK055_1527] or ompN [VK055_1057] | -
DMSOtex: Dimethyl sulfoxide transport via diffusion (extracellular to periplasm) | Dimethyl sulfoxide [extracellular space] <=> Dimethyl sulfoxide [periplasm] | several | - | phoE [VK055_2278] or ompC [KPN_02636_unannotated] or VK055_0013 or ompF [VK055_1527] or ompN [VK055_1057] | -
DMStex: Dimethyl sulfide transport via diffusion (extracellular to periplasm) | Dimethyl sulfide [extracellular space] <=> Dimethyl sulfide [periplasm] | several | - | phoE [VK055_2278] or ompC [KPN_02636_unannotated] or VK055_0013 or ompF [VK055_1527] or ompN [VK055_1057] | -
DOPAtex: Dopamine transport via diffusion (extracellular to periplasm) | Dopamine [extracellular space] <=> Dopamine [periplasm] | several | - | phoE [VK055_2278] or ompC [KPN_02636_unannotated] or VK055_0013 or ompF [VK055_1527] or ompN [VK055_1057] | -
DSERtex: D-serine transport via diffusion (extracellular to periplasm) | D-Serine [extracellular space] <=> D-Serine [periplasm] | several | - | phoE [VK055_2278] or ompC [KPN_02636_unannotated] or VK055_0013 or ompF [VK055_1527] or ompN [VK055_1057] | -
DTMPtex: DTMP transport via diffusion (extracellular to periplasm) | DTMP [extracellular space] <=> DTMP C10H13N2O8P [periplasm] | several | - | phoE [VK055_2278] or ompC [KPN_02636_unannotated] or VK055_0013 or ompF [VK055_1527] or ompN [VK055_1057] | -
DUMPtex: DUMP transport via diffusion (extracellular to periplasm) | DUMP [extracellular space] <=> DUMP C9H11N2O8P [periplasm] | several | - | phoE [VK055_2278] or ompC [KPN_02636_unannotated] or VK055_0013 or ompF [VK055_1527] or ompN [VK055_1057] | -
ETHAtex: Ethanolamine transport via diffusion (extracellular) | Ethanolamine [extracellular space] <=> Ethanolamine [periplasm] | several | - | phoE [VK055_2278] or ompC [KPN_02636_unannotated] or VK055_0013 or ompF [VK055_1527] or ompN [VK055_1057] | -
ETHSO3tex: Ethanesulfonate transport via diffusion (extracellular to periplasm) | Ethanesulfonate [extracellular space] <=> Ethanesulfonate [periplasm] | several | - | phoE [VK055_2278] or ompC [KPN_02636_unannotated] or VK055_0013 or ompF [VK055_1527] or ompN [VK055_1057] | -
ETOHtex: Ethanol transport via diffusion (extracellular to periplasm) | Ethanol [extracellular space] <=> Ethanol [periplasm] | several | - | phoE [VK055_2278] or ompC [KPN_02636_unannotated] or VK055_0013 or ompF [VK055_1527] or ompN [VK055_1057] | -
F6Ptex: Fructose 6-phosphate transport via diffusion (extracellular to periplasm) | D-Fructose 6-phosphate [extracellular space] <=> D-Fructose 6-phosphate [periplasm] | several | - | phoE [VK055_2278] or ompC [KPN_02636_unannotated] or VK055_0013 or ompF [VK055_1527] or ompN [VK055_1057] | -
FALDtex: Formaldehyde transport via diffusion (extracellular to periplasm) | Formaldehyde [extracellular space] <=> Formaldehyde [periplasm] | several | - | phoE [VK055_2278] or ompC [KPN_02636_unannotated] or VK055_0013 or ompF [VK055_1527] or ompN [VK055_1057] | -
FE2tex: Iron (II) transport via diffusion (extracellular to periplasm) | Fe2+ [extracellular space] <=> Fe2+ [periplasm] | several | - | phoE [VK055_2278] or ompC [KPN_02636_unannotated] or VK055_0013 or ompF [VK055_1527] or ompN [VK055_1057] | -
FE3tex: Iron (III) transport via diffusion (extracellular to periplasm) | Iron (Fe3+) [extracellular space] <=> Iron (Fe3+) [periplasm] | several | - | phoE [VK055_2278] or ompC [KPN_02636_unannotated] or VK055_0013 or ompF [VK055_1527] or ompN [VK055_1057] | -
FORtex: Formate transport via diffusion (extracellular to periplasm) | Formate [extracellular space] <=> Formate [periplasm] | several | - | phoE [VK055_2278] or ompC [KPN_02636_unannotated] or VK055_0013 or ompF [VK055_1527] or ompN [VK055_1057] | -
FRULYStex: Fructoselysine transporter via diffusion (extracellular) | Fructoselysine [extracellular space] <=> Fructoselysine [periplasm] | several | - | phoE [VK055_2278] or ompC [KPN_02636_unannotated] or VK055_0013 or ompF [VK055_1527] or ompN [VK055_1057] | -
FRUURtex: D-fructuronate transport via diffusion (extracellular) | D-Fructuronate [extracellular space] <=> D-Fructuronate [periplasm] | several | - | phoE [VK055_2278] or ompC [KPN_02636_unannotated] or VK055_0013 or ompF [VK055_1527] or ompN [VK055_1057] | -
FRUtex: D-fructose transport via diffusion (extracellular to periplasm) | D-Fructose [extracellular space] <=> D-Fructose [periplasm] | several | - | phoE [VK055_2278] or ompC [KPN_02636_unannotated] or VK055_0013 or ompF [VK055_1527] or ompN [VK055_1057] | -
FUCtex: L-fucose transport via diffusion (extracellular to periplasm) | L-Fucose [extracellular space] <=> L-Fucose [periplasm] | several | - | phoE [VK055_2278] or ompC [KPN_02636_unannotated] or VK055_0013 or ompF [VK055_1527] or ompN [VK055_1057] | -
FUMtex: Fumarate transport via diffusion (extracellular to periplasm) | Fumarate [extracellular space] <=> Fumarate [periplasm] | several | - | phoE [VK055_2278] or ompC [KPN_02636_unannotated] or VK055_0013 or ompF [VK055_1527] or ompN [VK055_1057] | -
G1Ptex: D-glucose 1-phosphate transport via diffusion | D-Glucose 1-phosphate [extracellular space] <=> D-Glucose 1-phosphate [periplasm] | several | - | phoE [VK055_2278] or ompC [KPN_02636_unannotated] or VK055_0013 or ompF [VK055_1527] or ompN [VK055_1057] | -
G3PCtex: Glycero-3-phosphocholine transport via diffusion (extracellular to periplasm) | Sn-Glycero-3-phosphocholine [extracellular space] <=> Sn-Glycero-3-phosphocholine [periplasm] | several | - | phoE [VK055_2278] or ompC [KPN_02636_unannotated] or VK055_0013 or ompF [VK055_1527] or ompN [VK055_1057] | -
G3PEtex: Glycero-3-phosphoethanolamine transport via diffusion (extracellular to periplasm) | Sn-Glycero-3-phosphoethanolamine [extracellular space] <=> Sn-Glycero-3-phosphoethanolamine [periplasm] | several | - | phoE [VK055_2278] or ompC [KPN_02636_unannotated] or VK055_0013 or ompF [VK055_1527] or ompN [VK055_1057] | -
G3PGtex: Glycerophoglycerol transport via diffusion (extracellular to periplasm) | Glycerophosphoglycerol [extracellular space] <=> Glycerophosphoglycerol [periplasm] | several | - | phoE [VK055_2278] or ompC [KPN_02636_unannotated] or VK055_0013 or ompF [VK055_1527] or ompN [VK055_1057] | -
G3PItex: Glycero-3-phospho-1-inositol transport via diffusion (extracellular to periplasm) | Sn-Glycero-3-phospho-1-inositol [extracellular space] <=> Sn-Glycero-3-phospho-1-inositol [periplasm] | several | - | phoE [VK055_2278] or ompC [KPN_02636_unannotated] or VK055_0013 or ompF [VK055_1527] or ompN [VK055_1057] | -
G3PStex: Glycerophosphserine transport via diffusion (extracellular to periplasm) | Glycerophosphoserine [extracellular space] <=> Glycerophosphoserine [periplasm] | several | - | phoE [VK055_2278] or ompC [KPN_02636_unannotated] or VK055_0013 or ompF [VK055_1527] or ompN [VK055_1057] | -
G6Ptex: Glucose 6-phosphate transport via diffusion (extracellular to periplasm) | D-Glucose 6-phosphate [extracellular space] <=> D-Glucose 6-phosphate [periplasm] | several | - | phoE [VK055_2278] or ompC [KPN_02636_unannotated] or VK055_0013 or ompF [VK055_1527] or ompN [VK055_1057] | -
GAL1Ptex: D-galactose 1-phosphate transport via diffusion (extracellular to periplasm) | Alpha-D-Galactose 1-phosphate [extracellular space] <=> Alpha-D-Galactose 1-phosphate [periplasm] | several | - | phoE [VK055_2278] or ompC [KPN_02636_unannotated] or VK055_0013 or ompF [VK055_1527] or ompN [VK055_1057] | -
GALBDtex: Beta D-galactose transport via diffusion (extracellular to periplasm) | Beta D-Galactose [extracellular space] <=> Beta D-Galactose [periplasm] | several | - | phoE [VK055_2278] or ompC [KPN_02636_unannotated] or VK055_0013 or ompF [VK055_1527] or ompN [VK055_1057] | -
GALCTNLtex: L-galactonate transport via diffusion (extracellular to periplasm) | L-Galactonate [extracellular space] <=> L-Galactonate [periplasm] | several | - | phoE [VK055_2278] or ompC [KPN_02636_unannotated] or VK055_0013 or ompF [VK055_1527] or ompN [VK055_1057] | -
GALCTNtex: D-galactonate transport via diffusion (extracellular to periplasm) | D-Galactonate [extracellular space] <=> D-Galactonate [periplasm] | several | - | phoE [VK055_2278] or ompC [KPN_02636_unannotated] or VK055_0013 or ompF [VK055_1527] or ompN [VK055_1057] | -
GALCTtex: D-galactarte transport via diffusion (extracellular to periplasm) | D-Galactarate [extracellular space] <=> D-Galactarate [periplasm] | several | - | phoE [VK055_2278] or ompC [KPN_02636_unannotated] or VK055_0013 or ompF [VK055_1527] or ompN [VK055_1057] | -
GALTtex: Galactitol transport via diffusion (extracellular to periplasm) | Galactitol [extracellular space] <=> Galactitol [periplasm] | several | - | phoE [VK055_2278] or ompC [KPN_02636_unannotated] or VK055_0013 or ompF [VK055_1527] or ompN [VK055_1057] | -
GALURtex: D-galacturonate transport via diffusion (extracellular to periplasm) | D-Galacturonate [extracellular space] <=> D-Galacturonate [periplasm] | several | - | phoE [VK055_2278] or ompC [KPN_02636_unannotated] or VK055_0013 or ompF [VK055_1527] or ompN [VK055_1057] | -
GALtex: D-galactose transport via diffusion (extracellular to periplasm) | D-Galactose [extracellular space] <=> D-Galactose [periplasm] | several | - | phoE [VK055_2278] or ompC [KPN_02636_unannotated] or VK055_0013 or ompF [VK055_1527] or ompN [VK055_1057] | -
GAMAN6Ptex: D-glucosamine 6-phosphate transport via diffusion (extracellular to periplasm) | D-Glucosamine 6-phosphate [extracellular space] <=> D-Glucosamine 6-phosphate [periplasm] | several | - | phoE [VK055_2278] or ompC [KPN_02636_unannotated] or VK055_0013 or ompF [VK055_1527] or ompN [VK055_1057] | -
GAMtex: D-glucosamine transport via diffusion (extracellular to periplasm) | D-Glucosamine [extracellular space] <=> D-Glucosamine [periplasm] | several | - | phoE [VK055_2278] or ompC [KPN_02636_unannotated] or VK055_0013 or ompF [VK055_1527] or ompN [VK055_1057] | -
GDPtex: GDP transport via diffusion (extracellular to periplasm) | GDP [extracellular space] <=> GDP C10H12N5O11P2 [periplasm] | several | - | phoE [VK055_2278] or ompC [KPN_02636_unannotated] or VK055_0013 or ompF [VK055_1527] or ompN [VK055_1057] | -
GLCNtex: D-gluconate transport via diffusion (extracellular to periplasm) | D-Gluconate [extracellular space] <=> D-Gluconate [periplasm] | several | - | phoE [VK055_2278] or ompC [KPN_02636_unannotated] or VK055_0013 or ompF [VK055_1527] or ompN [VK055_1057] | -
GLCRtex: D-glucarate transport via diffusion (extracellular to periplasm) | D-Glucarate [extracellular space] <=> D-Glucarate [periplasm] | several | - | phoE [VK055_2278] or ompC [KPN_02636_unannotated] or VK055_0013 or ompF [VK055_1527] or ompN [VK055_1057] | -
GLCUR1Ptex: D-glucuronate 1-phosphate transport via diffusion (extracellular to periplasm) | D-Glucuronate 1-phosphate [extracellular space] <=> D-Glucuronate 1-phosphate [periplasm] | several | - | phoE [VK055_2278] or ompC [KPN_02636_unannotated] or VK055_0013 or ompF [VK055_1527] or ompN [VK055_1057] | -
GLCURtex: D-glucuronat transport via diffusion (extracellular to periplasm) | D-Glucuronate [extracellular space] <=> D-Glucuronate [periplasm] | several | - | phoE [VK055_2278] or ompC [KPN_02636_unannotated] or VK055_0013 or ompF [VK055_1527] or ompN [VK055_1057] | -
GLCtex_copy1: Glucose transport via diffusion (extracellular to periplasm) | D-Glucose [extracellular space] <=> D-Glucose [periplasm] | several | - | phoE [VK055_2278] or ompC [KPN_02636_unannotated] or VK055_0013 or ompF [VK055_1527] or ompN [VK055_1057] | -
GLNtex: L-glutamine transport via diffusion (extracellular to periplasm) | L-Glutamine [extracellular space] <=> L-Glutamine [periplasm] | several | - | phoE [VK055_2278] or ompC [KPN_02636_unannotated] or VK055_0013 or ompF [VK055_1527] or ompN [VK055_1057] | -
GLUtex: L-glutamate transport via diffusion (extracellular to periplasm) | L-Glutamate [extracellular space] <=> L-Glutamate [periplasm] | several | - | phoE [VK055_2278] or ompC [KPN_02636_unannotated] or VK055_0013 or ompF [VK055_1527] or ompN [VK055_1057] | -
GLYALDtex: Glyceraldehyde transport via diffusion (extracellular to periplasm) | D-Glyceraldehyde [extracellular space] <=> D-Glyceraldehyde [periplasm] | several | - | phoE [VK055_2278] or ompC [KPN_02636_unannotated] or VK055_0013 or ompF [VK055_1527] or ompN [VK055_1057] | -
GLYBtex: Glycine betaine transport via diffusion (extracellular to periplasm) | Glycine betaine [extracellular space] <=> Glycine betaine [periplasm] | several | - | phoE [VK055_2278] or ompC [KPN_02636_unannotated] or VK055_0013 or ompF [VK055_1527] or ompN [VK055_1057] | -
GLYC2Ptex: Glycerol-2-phosphate transport via diffusion (extracellular to periplasm) | Glycerol 2-phosphate [extracellular space] <=> Glycerol 2-phosphate [periplasm] | several | - | phoE [VK055_2278] or ompC [KPN_02636_unannotated] or VK055_0013 or ompF [VK055_1527] or ompN [VK055_1057] | -
GLYC3Ptex: Glycerol-3-phosphate transport via diffusion (extracellular to periplasm) | Glycerol 3-phosphate [extracellular space] <=> Glycerol 3-phosphate [periplasm] | several | - | phoE [VK055_2278] or ompC [KPN_02636_unannotated] or VK055_0013 or ompF [VK055_1527] or ompN [VK055_1057] | -
GLYCAtex: D-glycerate transport via diffusion (extracellular to periplasm) | (R)-Glycerate [extracellular space] <=> (R)-Glycerate [periplasm] | several | - | phoE [VK055_2278] or ompC [KPN_02636_unannotated] or VK055_0013 or ompF [VK055_1527] or ompN [VK055_1057] | -